Oxidative Phosphorylation in an organism or community that the file does not name
Subsystem of SRR9206195.asm1 (Gibbons-Lab/2021_microbiome_course_data), a genome-scale metabolic model of an organism or community that the file does not name. It holds 23 reactions and 26 genes.
The model file names no subsystems; reactions are grouped by the subsystem or pathway that their identifiers have in BiGG, VMH, KEGG or MetaCyc, so a group may be only a fragment of its pathway.

- ATP [cytosol] + Calcium [extracellular space] + H2O [cytosol] -> ADP [cytosol] + Calcium [cytosol] + H+ [cytosol] + Phosphate [cytosol]. Calcium transport via ABC system (EC 3.6.3.8), encoded by k141_0_202.
- 2 H+ [cytosol] + 0.5 O2 [cytosol] + Ubiquinol-8 [cytosol] -> H2O [cytosol] + 2 H+ [extracellular space] + Ubiquinone-8 [cytosol]. Cytochrome oxidase bd (ubiquinol-8: 2 protons), encoded by k141_0_133 or k141_44_70.
- 2 H+ [cytosol] + 0.5 O2 [cytosol] + Ubiquinol-8 [cytosol] -> H2O [cytosol] + 2 H+ [periplasm] + Ubiquinone-8 [cytosol]. Cytochrome oxidase bd (ubiquinol-8: 2 protons) (periplasm), encoded by k141_0_133 or (k141_0_133 and k141_0_134).
- Glycerol 3-phosphate + Ubiquinone-8 -> Dihydroxyacetone phosphate + Ubiquinol-8 in the cytosol. Glycerol-3-phosphate dehydrogenase (ubiquinone-8), encoded by k141_65_10.
- Hydrogen [cytosol] + 2 H+ [cytosol] + Ubiquinone-8 [cytosol] -> 2 H+ [periplasm] + Ubiquinol-8 [cytosol]. Hydrogenase (ubiquinone-8: 2 protons) (periplasm), encoded by k141_66_440.
- L-Lactate + Ubiquinone-8 -> Pyruvate + Ubiquinol-8 in the cytosol. L-Lactate dehydrogenase (ubiquinone) (EC 1.1.2.3), encoded by k141_14_24 and k141_14_25.
- 4 H+ [cytosol] + NADH [cytosol] + Ubiquinone-8 [cytosol] -> 3 H+ [periplasm] + NAD+ [cytosol] + Ubiquinol-8 [cytosol]. NADH dehydrogenase (ubiquinone-8 & 3 protons) (periplasm) (EC 1.6.5.3), encoded by (k141_66_439 and k141_66_440 and k141_66_442 and k141_66_445 and k141_66_446 and k141_66_448) or (k141_66_439 and k141_66_440 and k141_66_441 and k141_66_442 and k141_66_444 and k141_66_445 and k141_66_446) or (k141_66_439 and k141_66_440 and k141_66_441 and k141_66_442 and k141_66_444 and k141_66_445 and k141_66_446 and k141_66_448).
- 2-Demethylmenaquinone 8 [cytosol] + 4 H+ [cytosol] + NADH [cytosol] -> 2-Demethylmenaquinol 8 [cytosol] + 3 H+ [periplasm] + NAD+ [cytosol]. NADH dehydrogenase (demethylmenaquinone-8 & 3 protons) (periplasm) (EC 1.6.5.3), encoded by (k141_66_439 and k141_66_440 and k141_66_441 and k141_66_442 and k141_66_444 and k141_66_445 and k141_66_446) or (k141_66_439 and k141_66_440 and k141_66_441 and k141_66_442 and k141_66_444 and k141_66_445 and k141_66_446 and k141_66_448).
- H+ + NADH + Ubiquinone-8 -> NAD+ + Ubiquinol-8 in the cytosol. NADH dehydrogenase (ubiquinone-8 ), encoded by k141_66_448 or (k141_66_440 and k141_66_441 and k141_66_442 and k141_66_444 and k141_66_445 and k141_66_446 and k141_66_447).
- 2-Demethylmenaquinone 8 + H+ + NADH -> 2-Demethylmenaquinol 8 + NAD+ in the cytosol. NADH dehydrogenase (demethylmenaquinone-8 & 0 protons), encoded by (k141_66_439 and k141_66_440 and k141_66_441 and k141_66_442 and k141_66_446) or (k141_66_440 and k141_66_441 and k141_66_442 and k141_66_444 and k141_66_445 and k141_66_446 and k141_66_447).
- NAD+ + NADPH -> NADH + NADP+ in the cytosol. NAD transhydrogenase (EC 1.6.1.1, 1.6.1.2, 1.6.1.3), encoded by k141_70_14.
- 2 O2 + Ubiquinol-8 -> 2 H+ + 2 Superoxide anion + Ubiquinone-8 in the cytosol. Quinol monooxygenase (Ubiquinol-8), no gene assigned.
- FADH2 + Ubiquinone-8 -> FAD + Ubiquinol-8 in the cytosol. Succinate dehyrdogenase, encoded by k141_44_155.
- Ubiquinone-8 + Succinate -> Fumarate + Ubiquinol-8 in the cytosol. Succinate dehydrogenase (irreversible), encoded by k141_66_358 or (k141_0_94 and k141_66_358).
- 2 H+ [periplasm] + NADH [cytosol] + NADP+ [cytosol] -> 2 H+ [cytosol] + NAD+ [cytosol] + NADPH [cytosol]. NAD(P) transhydrogenase (periplasm) (EC 1.6.1.1), encoded by k141_70_14.
- H+ + NADPH + Oxidized thioredoxin -> NADP+ + Reduced thioredoxin in the cytosol. Thioredoxin reductase (NADPH) (EC 1.6.4.5, 1.8.1.9), encoded by k141_33_36 or k141_44_197 or k141_66_120 or k141_66_319 or (k141_33_36 and k141_66_319).
- 2 H+ [cytosol] + Menaquinol 8 [cytosol] + 0.5 O2 [cytosol] -> H2O [cytosol] + 2 H+ [periplasm] + Menaquinone 8 [cytosol]. Cytochrome oxidase bd (menaquinol-8: 2 protons) (periplasm), encoded by (k141_0_133 and k141_0_134) or (k141_0_133 and k141_0_134 and k141_25_72).
- Glycerol 3-phosphate + Menaquinone 8 -> Dihydroxyacetone phosphate + Menaquinol 8 in the cytosol. Glycerol-3-phosphate dehydrogenase (menaquinone-8), encoded by k141_65_10.
- Menaquinol 8 [cytosol] + Trithionate [periplasm] -> 4 H+ [cytosol] + Menaquinone 8 [cytosol] + Sulfite [periplasm] + Thiosulfate [periplasm]. Trithionate Reductase, no gene assigned.
- L-Lactate + Menaquinone 8 -> Menaquinol 8 + Pyruvate in the cytosol. L-Lactate dehydrogenase (menaquinone) (EC 1.1.2.3), encoded by k141_14_24 and k141_14_25.
- H+ + Menaquinone 8 + NADH -> Menaquinol 8 + NAD+ in the cytosol. NADH dehydrogenase (menaquinone-8 & 0 protons), encoded by (k141_66_439 and k141_66_440 and k141_66_441 and k141_66_442 and k141_66_446) or (k141_66_440 and k141_66_441 and k141_66_442 and k141_66_444 and k141_66_445 and k141_66_446 and k141_66_447).
- 4 H+ [cytosol] + Menaquinone 8 [cytosol] + NADH [cytosol] -> 3 H+ [periplasm] + Menaquinol 8 [cytosol] + NAD+ [cytosol]. NADH dehydrogenase (menaquinone-8 & 3 protons) (periplasm) (EC 1.6.5.3), encoded by (k141_66_439 and k141_66_440 and k141_66_441 and k141_66_442 and k141_66_444 and k141_66_445 and k141_66_446) or (k141_66_439 and k141_66_440 and k141_66_441 and k141_66_442 and k141_66_444 and k141_66_445 and k141_66_446 and k141_66_448).
- H+ + Menaquinone 8 + NADPH -> Menaquinol 8 + NADP+ in the cytosol. NADPH Quinone Reductase (Menaquinone-8), encoded by k141_66_456.

Genes: k141_0_202, k141_0_133, k141_44_70, k141_0_134, k141_25_72, k141_65_10, k141_66_440, k141_14_24, k141_14_25, k141_66_439, k141_66_441, k141_66_442, k141_66_446, k141_66_444, k141_66_445, k141_66_447, k141_66_448, k141_66_456, k141_70_14, k141_44_155, k141_66_358, k141_0_94, k141_33_36, k141_44_197, k141_66_120, k141_66_319